A KEGG organism pathway
Organism: Mycolicibacterium smegmatis INHR2 (Prokaryotes > Bacteria > Actinomycetota > Mycolicibacterium)
Genes are placed on KEGG's reference pathway by orthology. The organism may not use every step.

Reactions
UDP-glucose <=> UDP-glucuronate. UDP-glucose + H2O + 2 NAD+ <=> UDP-glucuronate + 2 NADH + 2 H+ (R00286, EC 1.1.1.22). Catalysed by UDPglucose 6-dehydrogenase: LI98_03375, LI98_29585.
Xylitol <=> D-Xylulose. Xylitol + NAD+ <=> D-Xylulose + NADH + H+ (R01896, EC 1.1.1.14). Catalysed by L-iditol 2-dehydrogenase: LI98_17940, LI98_15405.
D-Xylulose <=> D-Xylulose 5-phosphate. ATP + D-Xylulose <=> ADP + D-Xylulose 5-phosphate (R01639, EC 2.7.1.17). Catalysed by xylulokinase: LI98_15495, LI98_16205, LI98_16225.
D-Glucose 1-phosphate => UDP-glucose. UTP + D-Glucose 1-phosphate <=> Diphosphate + UDP-glucose (R00289, EC 2.7.7.9). Catalysed by UTP--glucose-1-phosphate uridylyltransferase: LI98_27050.
D-Fructuronate <=> D-Mannonate. D-Mannonate + NAD+ <=> D-Fructuronate + NADH + H+ (R02454, EC 1.1.1.57). Catalysed by fructuronate reductase: LI98_14475.
D-Mannonate <=> 2-Dehydro-3-deoxy-D-gluconate. D-Mannonate <=> 2-Dehydro-3-deoxy-D-gluconate + H2O (R05606, EC 4.2.1.8). Catalysed by mannonate dehydratase: LI98_14485.
L-Xylulose <=> L-Xylulose 1-phosphate. ATP + L-Xylulose <=> ADP + L-Xylulose 1-phosphate (R01902, EC 2.7.1.5). Catalysed by rhamnulokinase: LI98_02940.
L-Xylulose <=> L-Lyxose (R01906, EC 5.3.1.-). Catalysed by L-rhamnose isomerase / sugar isomerase: LI98_02930.
2,5-Dioxopentanoate => 2-Oxoglutarate. 2,5-Dioxopentanoate + NADP+ + H2O <=> 2-Oxoglutarate + NADPH + H+ (R00264, EC 1.2.1.26). Catalysed by 2,5-dioxopentanoate dehydrogenase: LI98_30345.
2,5-Dioxopentanoate => 2-Oxoglutarate. 2,5-Dioxopentanoate + NAD+ + H2O <=> 2-Oxoglutarate + NADH + H+ (R11768, EC 1.2.1.-). Catalysed by alpha-ketoglutaric semialdehyde dehydrogenase: LI98_05765, LI98_07300, LI98_33060.
D-Xylose <=> D-Xylulose (R01432, EC 5.3.1.5). Catalysed by xylose isomerase: LI98_29780.
D-Ribulose 5-phosphate <=> D-Xylulose 5-phosphate (R01529, EC 5.1.3.1). Catalysed by ribulose-phosphate 3-epimerase: LI98_15265.
D-Ribulose <=> D-Ribulose 5-phosphate. ATP + D-Ribulose <=> ADP + D-Ribulose 5-phosphate (R01526, EC 2.7.1.16). Catalysed by L-ribulokinase: LI98_08555.
L-Arabinose <=> L-Ribulose (R01761, EC 5.3.1.4). Catalysed by L-arabinose isomerase: LI98_08565.
L-Ribulose <=> L-Ribulose 5-phosphate. ATP + L-Ribulose <=> ADP + L-Ribulose 5-phosphate (R02439, EC 2.7.1.16). Catalysed by L-ribulokinase: LI98_08555.
L-Ribulose 5-phosphate <=> D-Xylulose 5-phosphate (R05850, EC 5.1.3.4). Catalysed by L-ribulose-5-phosphate 4-epimerase: LI98_08560.
D-Arabitol <=> D-Xylulose. D-Arabitol + NADP+ <=> D-Xylulose + NADPH + H+ (R07143, EC 1.1.1.287). Catalysed by D-arabinitol dehydrogenase (NADP+): LI98_06830.
D-Arabitol <=> D-Ribulose. D-Arabitol + NADP+ <=> D-Ribulose + NADPH + H+ (R07144, EC 1.1.1.287). Catalysed by D-arabinitol dehydrogenase (NADP+): LI98_06830.

This pathway is Pentose and glucuronate interconversions - Mycolicibacterium smegmatis INHR2.
KEGG pathway msh00040
Class: Metabolism > Carbohydrate metabolism
